A KEGG organism pathway
Organism: Helicobacter pylori Lithuania75 (Prokaryotes > Bacteria > Campylobacterota > Helicobacter)
The steps and any description are KEGG's general ones. This genome's genes are matched to them by orthology.

Genes:
- fliE (HPLT_08040): flagellar hook-basal body protein FliE [K02408]
- fliF (HPLT_01785): flagellar MS-ring protein [K02409]
- fliG (HPLT_01790): flagellar motor switch protein G [K02410]
- fliH (HPLT_01795): flagellar assembly protein H [K02411]
- fliI (HPLT_07035): flagellum-specific ATP synthase [K02412; EC 7.4.2.8]
- HPLT_04605: hypothetical protein [K02414]
- fliL (HPLT_04090): flagellar basal body-associated protein FliL [K02415]
- fliM (HPLT_02145): flagellar motor switch protein FliM [K02416]
- HPLT_02150: flagellar motor switch protein FliY [K02417]
- HPLT_02905: flagellar motor switch protein [K02417]
- fliP (HPLT_03410): flagellar biosynthesis protein FliP [K02419]
- fliQ (HPLT_07030): flagellar biosynthesis protein FliQ [K02420]
- fliR (HPLT_00905): flagellar biosynthesis protein FliR [K02421]
- flhA (HPLT_02095): flagellar biosynthesis protein FlhA [K02400]
- flhB (HPLT_03885): flagellar biosynthesis protein FlhB [K02401]
- flgA (HPLT_07350): flagellar basal body P-ring biosynthesis protein FlgA [K02386]
- flgB (HPLT_08050): flagellar basal body rod protein FlgB [K02387]
- flgC (HPLT_08045): flagellar basal body rod protein FlgC [K02388]
- flgD (HPLT_04610): flagellar basal body rod modification protein [K02389]
- flgE (HPLT_04405): flagellar hook protein FlgE [K02390]
- flgE (HPLT_04615): flagellar hook protein FlgE [K02390]
- HPLT_01820: flagellar basal-body rod protein [K02391]
- flgG (HPLT_08185): flagellar basal body rod protein FlgG [K02392]
- flgH (HPLT_01665): flagellar basal body L-ring protein [K02393]
- flgI (HPLT_01280): flagellar basal body P-ring protein [K02394]
- HPLT_01275: hypothetical protein [K02395]
- flgK (HPLT_05570): flagellar hook-associated protein FlgK [K02396]
- flgL (HPLT_01520): flagellar hook-associated protein FlgL [K02397]
- HPLT_04235: hypothetical protein [K09860]
- HPLT_02990: flagellin A [K02406]
- HPLT_00615: flagellin B [K02406]
- fliD (HPLT_03790): flagellar capping protein [K02407]
- fliS (HPLT_03795): flagellar protein FliS [K02422]
- HPLT_04120: flagellar motor protein MotA [K02556]
- motB (HPLT_04125): flagellar motor protein MotB [K02557]
- HPLT_04785: putative polar amino acid transport system substrate-binding protein [K02424]
- HPLT_00480: RNA polymerase sigma factor RpoD [K03086]
- HPLT_03575: RNA polymerase factor sigma-54 [K03092]
- fliA (HPLT_02140): flagellar biosynthesis sigma factor [K02405]

Name of this pathway: Flagellar assembly - Helicobacter pylori Lithuania75
KEGG pathway hph02040
Class: Cellular Processes > Cell motility
